One subsystem of bin49.mdl (vicru93/Community-scale-metabolic-modelling-in-AD), a genome-scale metabolic model of an organism or community that the file does not name: 6 reactions and 10 genes.
The model file names no subsystems; reactions are grouped by the subsystem or pathway that their identifiers have in BiGG, VMH, KEGG or MetaCyc, so a group may be only a fragment of its pathway.

1. UDP-N-acetylmuramoyl-L-alanyl-D-gamma-glutamyl-meso-2,6-diaminopimelate-D-alanine L,D-carboxypeptidase
   H2O + UDP-N-acetylmuramoyl-L-alanyl-D-gamma-glutamyl-meso-2,6-diaminopimelate-D-alanine ⇌ D-Alanine + UDP-N-acetylmuramoyl-L-alanyl-D-gamma-glutamyl-meso-2-6-diaminopimelate  (cytosol)
   Genes: bin49.fa_assembly.RAST.CDS.1623 and bin49.fa_assembly.RAST.CDS.1623_mRNA
   MetaNetX MNXR136006

2. N-Acetyl-D-glucosamine(anhydrous)N-Acetylmuramyl-tripeptide amidase
   H2O + N-Acetyl-D-glucosamine(anhydrous)N-Acetylmuramyl-tripeptide ⇌ L-alanine-D-glutamate-meso-2,6-diaminoheptanedioate + N-Acetyl-D-glucosamine(anhydrous)N-Acetylmuramic acid  (cytosol)
   Genes: bin49.fa_assembly.RAST.CDS.379 and bin49.fa_assembly.RAST.CDS.379_mRNA and bin49.fa_assembly.RAST.CDS.788 and bin49.fa_assembly.RAST.CDS.669 and bin49.fa_assembly.RAST.CDS.669_mRNA and bin49.fa_assembly.RAST.CDS.788_mRNA
   MetaNetX MNXR95543

3. anhydrous-N-Acetylmuramyl-tripeptide amidase
   H2O + 1,6-anhydrous-N-Acetylmuramyl-tripeptide ⇌ L-alanine-D-glutamate-meso-2,6-diaminoheptanedioate + 1,6-anhydrous-N-Acetylmuramate  (cytosol)
   Genes: bin49.fa_assembly.RAST.CDS.379 and bin49.fa_assembly.RAST.CDS.379_mRNA and bin49.fa_assembly.RAST.CDS.788 and bin49.fa_assembly.RAST.CDS.669 and bin49.fa_assembly.RAST.CDS.669_mRNA and bin49.fa_assembly.RAST.CDS.788_mRNA
   MetaNetX MNXR95792

4. 1,6-anhydrous-N-Acetylmuramate kinase
   H2O + ATP + 1,6-anhydrous-N-Acetylmuramate → ADP + MurNAc 6-phosphate  (cytosol)
   Genes: (bin49.fa_assembly.RAST.CDS.1867_mRNA and bin49.fa_assembly.RAST.CDS.1867) or bin49.fa_assembly.RAST.CDS.1867
   MetaNetX MNXR95840

5. anhydrous-N-Acetylmuramyl-tetrapeptide amidase
   H2O + 1,6-anhydrous-N-Acetylmuramyl-tetrapeptide ⇌ L-alanine-D-glutamate-meso-2,6-diaminoheptanedioate-D-alanine + 1,6-anhydrous-N-Acetylmuramate  (cytosol)
   Genes: bin49.fa_assembly.RAST.CDS.379 and bin49.fa_assembly.RAST.CDS.379_mRNA and bin49.fa_assembly.RAST.CDS.788 and bin49.fa_assembly.RAST.CDS.669 and bin49.fa_assembly.RAST.CDS.669_mRNA and bin49.fa_assembly.RAST.CDS.788_mRNA
   MetaNetX MNXR95793

6. N-Acetyl-D-glucosamine(anhydrous)N-Acetylmuramyl-tetrapeptide amidase
   H2O + N-Acetyl-D-glucosamine(anhydrous)N-Acetylmuramyl-tetrapeptide ⇌ L-alanine-D-glutamate-meso-2,6-diaminoheptanedioate-D-alanine + N-Acetyl-D-glucosamine(anhydrous)N-Acetylmuramic acid  (cytosol)
   Genes: bin49.fa_assembly.RAST.CDS.379 and bin49.fa_assembly.RAST.CDS.379_mRNA and bin49.fa_assembly.RAST.CDS.788 and bin49.fa_assembly.RAST.CDS.669 and bin49.fa_assembly.RAST.CDS.669_mRNA and bin49.fa_assembly.RAST.CDS.788_mRNA
   MetaNetX MNXR95546

Genes: bin49.fa_assembly.RAST.CDS.1867_mRNA, bin49.fa_assembly.RAST.CDS.1867, bin49.fa_assembly.RAST.CDS.1623, bin49.fa_assembly.RAST.CDS.1623_mRNA, bin49.fa_assembly.RAST.CDS.379, bin49.fa_assembly.RAST.CDS.379_mRNA, bin49.fa_assembly.RAST.CDS.788, bin49.fa_assembly.RAST.CDS.669, bin49.fa_assembly.RAST.CDS.669_mRNA, bin49.fa_assembly.RAST.CDS.788_mRNA

Subsystem: Murein Recycling